A KEGG organism pathway
Organism: Synechocystis sp. PCC 6803 GT-S (Prokaryotes > Bacteria > Cyanobacteriota > Synechocystis)
Genes are placed on KEGG's reference pathway by orthology. The organism may not use every step.

## Reactions
  UDP-alpha-D-galactose <=> UDP-glucose. UDP-glucose <=> UDP-alpha-D-galactose (R00291, EC 5.1.3.2). Catalysed by UDP-glucose 4-epimerase: galE (SYNGTS_0343), galE (SYNGTS_1375).
  D-Tagatose 6-phosphate <=> D-Tagatose 1,6-bisphosphate. D-Tagatose 6-phosphate + ATP <=> D-Tagatose 1,6-bisphosphate + ADP (R03236, EC 2.7.1.11). Catalysed by ATP-dependent phosphofructokinase / diphosphate-dependent phosphofructokinase: pfkA (SYNGTS_0269), pfkA (SYNGTS_2807).
  alpha-D-Glucose <=> alpha-D-Glucose 6-phosphate. ATP + alpha-D-Glucose <=> ADP + alpha-D-Glucose 6-phosphate (R01786, EC 2.7.1.2). Catalysed by glucokinase: glk (SYNGTS_2649); glucokinase: xylR (SYNGTS_2068).
  D-Glucose 1-phosphate <=> UDP-glucose. UTP + D-Glucose 1-phosphate <=> Diphosphate + UDP-glucose (R00289, EC 2.7.7.9). Catalysed by UTP---glucose-1-phosphate uridylyltransferase: sll1558 (SYNGTS_1804).
  D-Glucose 1-phosphate <=> alpha-D-Glucose 6-phosphate (R00959, EC 5.4.2.2). Catalysed by phosphoglucomutase: pgm (SYNGTS_3053).

Name of this pathway: Galactose metabolism - Synechocystis sp. PCC 6803 GT-S
KEGG pathway syy00052
Class: Metabolism > Carbohydrate metabolism
